Tyrosine, Tryptophan, and Phenylalanine Metabolism in Roseobacter litoralis
Subsystem of Roseobacter-litoralis-strain-B14 (27410/27410-2020-group-project-group11_-roseobacter), a genome-scale metabolic model of Roseobacter litoralis. It holds 20 reactions and 28 genes.
The model file names no subsystems; reactions are grouped by the subsystem or pathway that their identifiers have in BiGG, VMH, KEGG or MetaCyc, so a group may be only a fragment of its pathway.

reaction | equation | compartment | EC | gene rule | PMID
3-deoxy-D-arabino-heptulosonate 7-phosphate synthetase | D-Erythrose 4-phosphate + H2O + Phosphoenolpyruvate => 2-Dehydro-3-deoxy-D-arabino-heptonate 7-phosphate + Phosphate | cytosol | 2.5.1.54 | WP_187430739.1 | -
3-dehydroquinate synthase | 2-Dehydro-3-deoxy-D-arabino-heptonate 7-phosphate => 3-Dehydroquinate + Phosphate | cytosol | 4.2.3.4 | WP_187430068.1 | -
3-dehydroquinate dehydratase, irreversible | 3-Dehydroquinate => 3-Dehydroshikimate + H2O | cytosol | 4.2.1.10 | WP_187430756.1 | -
Shikimate dehydrogenase | 3-Dehydroshikimate + H+ + Nicotinamide adenine dinucleotide phosphate - reduced <=> Nicotinamide adenine dinucleotide phosphate + Shikimate | cytosol | 1.1.1.282 | WP_187428476.1 | -
Shikimate kinase | ATP + Shikimate => ADP + H+ + Shikimate 5-phosphate | cytosol | 2.7.1.71 | WP_187430069.1 or WP_187430551.1 | -
3-phosphoshikimate 1-carboxyvinyltransferase | Phosphoenolpyruvate + Shikimate 5-phosphate <=> 5-O-(1-Carboxyvinyl)-3-phosphoshikimate + Phosphate | cytosol | 2.5.1.19 | WP_187429417.1 | -
Chorismate synthase | 5-O-(1-Carboxyvinyl)-3-phosphoshikimate => Chorismate + Phosphate | cytosol | 4.2.3.5 | WP_187429142.1 | -
Anthranilate synthase | Chorismate + L-Glutamine => Anthranilate + L-Glutamate + H+ + Pyruvate | cytosol | 4.1.3.27 | WP_187429924.1 or (WP_187429924.1 and WP_187429926.1) | -
Anthranilate phosphoribosyltransferase | Anthranilate + 5-Phospho-alpha-D-ribose 1-diphosphate => Diphosphate + N-(5-Phospho-D-ribosyl)anthranilate | cytosol | 2.4.2.18 | WP_187429923.1 | -
Phosphoribosylanthranilate isomerase (irreversible) | N-(5-Phospho-D-ribosyl)anthranilate => 1-(2-Carboxyphenylamino)-1-deoxy-D-ribulose 5-phosphate | cytosol | 5.3.1.24 | WP_187429410.1 | -
Indole-3-glycerol-phosphate synthase | 1-(2-Carboxyphenylamino)-1-deoxy-D-ribulose 5-phosphate + H+ => C'-(3-Indolyl)-glycerol 3-phosphate + CO2 + H2O | cytosol | 4.1.1.48 | WP_187429922.1 | -
Tryptophan synthase (indoleglycerol phosphate) | C'-(3-Indolyl)-glycerol 3-phosphate + L-Serine => Glyceraldehyde 3-phosphate + H2O + L-Tryptophan | cytosol | 4.2.1.20 | WP_187429408.1 or (WP_187429399.1 and WP_187429408.1) | -
Tryptophan synthase (indoleglycerol phosphate) | C'-(3-Indolyl)-glycerol 3-phosphate => Glyceraldehyde 3-phosphate + Indole | cytosol | 4.2.1.20 | WP_187429399.1 | -
Tryptophan synthase (indole) | Indole + L-Serine => H2O + L-Tryptophan | cytosol | 4.2.1.20 | WP_187429408.1 | -
Phenylalanine transaminase | 2-Oxoglutarate + L-Phenylalanine <=> L-Glutamate + Phenylpyruvate | cytosol | 2.6.1.9 | WP_187428058.1 or WP_187428997.1 or WP_187429137.1 or WP_187429300.1 or WP_187429366.1 or WP_187429928.1 or WP_187430037.1 or WP_187430189.1 or WP_187430516.1 or WP_187432103.1 | -
Tyrosine transaminase | 2-Oxoglutarate + L-Tyrosine <=> 3-(4-Hydroxyphenyl)pyruvate + L-Glutamate | cytosol | 2.6.1.1, 2.6.1.5, 2.6.1.57 | WP_187428058.1 or WP_187428997.1 or WP_187429300.1 or WP_187429928.1 or WP_187430189.1 or WP_187430516.1 | -
Indolepyruvate ferredoxin oxidoreductase (hydroxyphenylpyvurate) | 3-(4-Hydroxyphenyl)pyruvate + Coenzyme A + Ferredoxin (oxidized form 4:2) <=> CO2 + H+ + 4 Hydroxyphenylacetyl CoA C29H42N7O18P3S + Ferredoxin (reduced form 4:2) | cytosol | - | - | -
Chorismate mutase | Chorismate => Prephenate | cytosol | 5.4.99.5 | WP_187430343.1 | -
Prephenate dehydrogenase | Nicotinamide adenine dinucleotide + Prephenate => 3-(4-Hydroxyphenyl)pyruvate + CO2 + Nicotinamide adenine dinucleotide - reduced | cytosol | 1.3.1.12 | WP_187428998.1 or WP_187429417.1 | -
Prephenate dehydratase | H+ + Prephenate => CO2 + H2O + Phenylpyruvate | cytosol | 4.2.1.91 | WP_187430583.1 | -

Genes: WP_187429923.1, WP_187429924.1, WP_187429926.1, WP_187430343.1, WP_187429142.1, WP_187430739.1, WP_187430068.1, WP_187430756.1, WP_187429922.1, WP_187428058.1, WP_187428997.1, WP_187429137.1, WP_187429300.1, WP_187429366.1, WP_187429928.1, WP_187430037.1, WP_187430189.1, WP_187430516.1, WP_187432103.1, WP_187428998.1, WP_187429417.1, WP_187430583.1, WP_187429410.1, WP_187428476.1, WP_187430069.1, WP_187430551.1, WP_187429408.1, WP_187429399.1